Peptidoglycan biosynthesis in an organism or community that the file does not name
Subsystem of 24_shewanella_putrefaciens_gca_003315425 (hariszaf/metabolic_toy_model), a genome-scale metabolic model of an organism or community that the file does not name. It holds 7 reactions and 6 genes.
The model file names no subsystems; reactions are grouped by the subsystem or pathway that their identifiers have in BiGG, VMH, KEGG or MetaCyc, so a group may be only a fragment of its pathway.

1. UDP-N-acetylmuramoyl-L-alanyl-D-glutamyl-L-lysine:alanyl-D-alanine, EC 6.3.2.10
   ATP + Ala-Ala + UDP-N-acetylmuramoyl-L-alanyl-gamma-D-glutamyl-L-lysine -> ADP + Phosphate + H+ + UDPMurAc(oyl-L-Ala-D-gamma-Glu-L-Lys-D-Ala-D-Ala)  (cytosol)
   Genes: ENSB:kPYwat00Yh9oILP

2. UDPMurAc(oyl-L-Ala-D-gamma-Glu-L-Lys-D-Ala-D-Ala):undecaprenyl-phosphate phospho-N-acetylmuramoyl-pentapeptide-transferase, EC 2.7.8.13
   Undecaprenylphosphate + UDPMurAc(oyl-L-Ala-D-gamma-Glu-L-Lys-D-Ala-D-Ala) <-> UMP + MurAc(oyl-L-Ala-D-gamma-Glu-L-Lys-D-Ala-D-Ala)-diphospho- undecaprenol  (cytosol)
   Genes: ENSB:eAnLj-d8HMtPIA8

3. UDP-N-acetylmuramoyl-L-alanyl-gamma-D-glutamyl-meso-2,6-diaminopimeloyl-D-alanyl-D-alanine:undecaprenyl-phosphate phospho-N-acetylmuramoyl-pentapeptide-transferase, EC 2.7.8.13
   Undecaprenylphosphate + UDP-N-acetylmuramoyl-L-alanyl-D-glutamyl-6-carboxy-L-lysyl-D-alanyl- D-alanine <-> UMP + Undecaprenyl-diphospho-N-acetylmuramoyl-L-alanyl-D-glutamyl-meso-2-6-diaminopimeloyl-D-alanyl-D-alanine  (cytosol)
   Genes: ENSB:eAnLj-d8HMtPIA8

4. UDP-N-acetyl-D-glucosamine:undecaprenyl-diphospho-N-acetylmuramoyl-L-alanyl-gamma-D-glutamyl-meso-2,6-diaminopimeloyl-D-alanyl-D-alanine 4-beta-N-acetylglucosaminlytransferase, EC 2.4.1.227
   UDP-N-acetylglucosamine + Undecaprenyl-diphospho-N-acetylmuramoyl-L-alanyl-D-glutamyl-meso-2-6-diaminopimeloyl-D-alanyl-D-alanine <-> UDP + Undecaprenyl-diphospho-N-acetylmuramoyl--N-acetylglucosamine-L-ala-D-glu-meso-2-6-diaminopimeloyl-D-ala-D-ala  (cytosol)
   Genes: ENSB:Rj-8ldDLaouBZuL

5. UDP-N-acetyl-D-glucosamine:N-acetyl-alpha-D-muramyl(oyl-L-Ala-gamma-D-Glu-L-Lys-D-Ala-D-Ala)-diphosphoundecaprenol 4-beta-N-acetylglucosaminlytransferase, EC 2.4.1.227
   UDP-N-acetylglucosamine + MurAc(oyl-L-Ala-D-gamma-Glu-L-Lys-D-Ala-D-Ala)-diphospho- undecaprenol <-> UDP + Undecaprenyl-diphospho-N-acetylmuramoyl-(N-acetylglucosamine)-L-alanyl-gamma-D-glutamyl-L-lysyl-D-alanyl-D-alanine  (cytosol)
   Genes: ENSB:Rj-8ldDLaouBZuL

6. Undecaprenyl-diphospho-N-acetylmuramoyl-(N-acetylglucosamine)-L-alanyl-gamma-D-glutamyl-L-lysyl-D-alanyl-D-alanine:ammonia ligase (ADP-forming), EC 6.3.5.-
   ATP + NH3 + Undecaprenyl-diphospho-N-acetylmuramoyl-(N-acetylglucosamine)-L-alanyl-gamma-D-glutamyl-L-lysyl-D-alanyl-D-alanine -> ADP + Phosphate + H+ + Undecaprenyl-diphospho-N-acetylmuramoyl-(N-acetylglucosamine)-L-alanyl-D-isoglutaminyl-L-lysyl-D-alanyl-D-alanine  (cytosol)
   Genes: ENSB:G6M57tmlUzFPqn7 or ENSB:23_2Q76ngZZmLY3

7. Undecaprenyl-diphosphate phosphohydrolase, EC 3.6.1.27
   H2O + Bactoprenyl diphosphate -> Phosphate + 2 H+ + Undecaprenylphosphate  (cytosol)
   Genes: ENSB:QMqJ9OhW2XiVwkz

Genes: ENSB:Rj-8ldDLaouBZuL, ENSB:eAnLj-d8HMtPIA8, ENSB:G6M57tmlUzFPqn7, ENSB:23_2Q76ngZZmLY3, ENSB:kPYwat00Yh9oILP, ENSB:QMqJ9OhW2XiVwkz